# D-Amino acid metabolism - Vibrio vulnificus MO6-24/O
KEGG pathway vvm00470
Organism: Vibrio vulnificus MO6-24/O (Prokaryotes > Bacteria > other Gammaproteobacteria > Vibrio)
The steps and any description are KEGG's general ones. This genome's genes are matched to them by orthology.
Class: Metabolism > Metabolism of other amino acids

[Reactions]
L-Arginine <=> D-Arginine (R00567, EC 5.1.1.10). Catalysed by amino-acid racemase: VVMO6_03946.
L-Alanine <=> D-Alanine (R00401, EC 5.1.1.1). Catalysed by alanine racemase: VVMO6_00335.
D-Alanine => D-Alanyl-D-alanine. ATP + 2 D-Alanine <=> ADP + Orthophosphate + D-Alanyl-D-alanine (R01150, EC 6.3.2.4). Catalysed by D-alanine-D-alanine ligase: VVMO6_03772.
L-Glutamine <=> D-Glutamine (R00579, EC 5.1.1.10). Catalysed by amino-acid racemase: VVMO6_03946.
D-Glutamine => D-Glutamate. D-Glutamine + H2O <=> D-Glutamate + Ammonia (R01579, EC 3.5.1.2). Catalysed by glutaminase: VVMO6_00425.
D-Glutamate => UDP-N-acetylmuramoyl-L-alanyl-D-glutamate. ATP + UDP-N-acetylmuramoyl-L-alanine + D-Glutamate <=> ADP + Orthophosphate + UDP-N-acetylmuramoyl-L-alanyl-D-glutamate (R02783, EC 6.3.2.9). Catalysed by UDP-N-acetylmuramoylalanine--D-glutamate ligase: VVMO6_02579.
L-Glutamate <=> D-Glutamate (R00260, EC 5.1.1.3). Catalysed by glutamate racemase: VVMO6_00148.
L-Serine <=> D-Serine (R00589, EC 5.1.1.10). Catalysed by amino-acid racemase: VVMO6_03946.
L-Ornithine <=> D-Ornithine (R00672, EC 5.1.1.10). Catalysed by amino-acid racemase: VVMO6_03946.
D-Phenylalanine => Phenylpyruvate. D-Phenylalanine + H2O + Quinone <=> Phenylpyruvate + Ammonia + Hydroquinone (R01374, EC 1.4.5.1). Catalysed by D-amino-acid dehydrogenase: VVMO6_02414.
L-Cysteine <=> D-Cysteine (R00903, EC 5.1.1.10). Catalysed by amino-acid racemase: VVMO6_03946.
LL-2,6-Diaminoheptanedioate <=> meso-2,6-Diaminoheptanedioate (R02735, EC 5.1.1.7). Catalysed by diaminopimelate epimerase: VVMO6_00103.
meso-2,6-Diaminoheptanedioate => L-Lysine. meso-2,6-Diaminoheptanedioate <=> L-Lysine + CO2 (R00451, EC 4.1.1.20). Catalysed by diaminopimelate decarboxylase: VVMO6_00102.
L-Lysine <=> D-Lysine (R00460, EC 5.1.1.10). Catalysed by amino-acid racemase: VVMO6_03946.

[Compounds on the reference map, across all species]
Pyruvate; L-Glutamate; 2-Oxoglutarate; Oxaloacetate; Glycine; L-Alanine; L-Lysine; L-Aspartate; L-Arginine; L-Glutamine; L-Serine; L-Methionine; L-Ornithine; L-Phenylalanine; Acetaldehyde; L-Cysteine; D-Alanine; Putrescine; L-Histidine; L-Proline; Phenylpyruvate; L-Threonine; D-Glutamate; D-Aspartate; 5-Aminopentanoate; 2,5-Dioxopentanoate; D-Ornithine; N-Acetyl-L-glutamate; LL-2,6-Diaminoheptanedioate; meso-2,6-Diaminoheptanedioate; UDP-N-acetylmuramoyl-L-alanyl-D-glutamate; D-Lysine; D-Serine; D-Proline; D-Arginine; D-Cysteine; D-Glutamine; D-Threonine; D-Methionine; D-Alanyl-D-alanine; 5-Amino-2-oxopentanoic acid; Hydroxyproline; 4-Methylthio-2-oxobutanoic acid; Bacitracin; Cadaverine; D-Lombricine; 5-Oxo-D-proline; D-Phenylalanine; N-Phospho-D-lombricine; 6-Amino-2-oxohexanoate; 2-Amino-4-oxopentanoic acid; cis-4-Hydroxy-D-proline; 1-Pyrroline-2-carboxylate; 5-Guanidino-2-oxopentanoate; 5-D-Glutamyl-D-glutamyl-peptide; (2R,4S)-2,4-Diaminopentanoate; O-D-Alanyl-poly(ribitol phosphate); 1-Pyrroline-4-hydroxy-2-carboxylate; D-Alanyl-alanyl-poly(glycerolphosphate); (2R,5S)-2,5-Diaminohexanoate; N-Acetyl-D-phenylalanine; 2-Amino-5-oxohexanoate; Linatine; 2-Oxo-4-hydroxy-5-aminovalerate; Pyrrole-2-carboxylate; D-Histidine; Staphylopine; (2S)-2-Amino-4-{[(1R)-1-carboxy-2-(1H-imidazol-4-yl)ethyl]amino}butanoate; N-Acetyl-D-glutamate; N-[(3S)-3-Amino-3-carboxypropyl]-L-histidine

[Related pathways]
Glycolysis / Gluconeogenesis; Citrate cycle (TCA cycle); Alanine, aspartate and glutamate metabolism; Glycine, serine and threonine metabolism; Cysteine and methionine metabolism; Lysine biosynthesis; Lysine degradation; Arginine and proline metabolism; Histidine metabolism; Phenylalanine metabolism; Peptidoglycan biosynthesis; Pyruvate metabolism
